Cardiolipin Biosynthesis CL(18:0/20:4(5Z,8Z,11Z,14Z)/18:1(11Z)/18:1(9Z)) (SMP0028253, PW029130)

Organism: Homo sapiens
Category: Metabolic

Steps:
1. NADH + Dihydroxyacetone phosphate + Hydrogen Ion => NAD + Glycerol 3-phosphate; enzyme: Glycerol-3-phosphate dehydrogenase [NAD(+)], cytoplasmic (GPD1)
2. Stearoyl-CoA + Glycerol 3-phosphate => Coenzyme A + LPA(18:0/0:0); enzyme: Glycerol-3-phosphate acyltransferase 1, mitochondrial (GPAM)
3. LPA(18:0/0:0) + Arachidonyl-CoA => Coenzyme A + PA(18:0/20:4(5Z,8Z,11Z,14Z)); enzyme: 1-acyl-sn-glycerol-3-phosphate acyltransferase epsilon (AGPAT5)
4. Cytidine triphosphate + PA(18:0/20:4(5Z,8Z,11Z,14Z)) => CDP-DG(18:0/20:4(5Z,8Z,11Z,14Z)) + Pyrophosphate; enzyme: Phosphatidate cytidylyltransferase 2 (CDS2); EC 2.7.7.41
5. CDP-DG(18:0/20:4(5Z,8Z,11Z,14Z)) + Glycerol 3-phosphate => PGP(18:0/20:4(5Z,8Z,11Z,14Z)) + Cytidine monophosphate; enzyme: CDP-diacylglycerol--glycerol-3-phosphate 3-phosphatidyltransferase, mitochondrial (PGS1); EC 2.7.8.5
6. PGP(18:0/20:4(5Z,8Z,11Z,14Z)) + Water => PG(18:0/20:4(5Z,8Z,11Z,14Z)) + Phosphate; enzyme: Phosphatidylglycerophosphatase and protein-tyrosine phosphatase 1 (PTPMT1)
7. PG(18:0/20:4(5Z,8Z,11Z,14Z)) + CDP-DG(18:1(11Z)/18:1(9Z)) => Cytidine monophosphate + CL(18:0/20:4(5Z,8Z,11Z,14Z)/18:1(11Z)/18:1(9Z)); enzyme: Cardiolipin synthase (CRLS1)

Linked pathways:
Glycolysis via Dihydroxyacetone phosphate

Proteins:
Phosphatidate cytidylyltransferase 2 (CDS2, O95674); Cardiolipin synthase (CRLS1, Q9UJA2); CDP-diacylglycerol--glycerol-3-phosphate 3-phosphatidyltransferase, mitochondrial (PGS1, Q32NB8); Glycerol-3-phosphate acyltransferase 1, mitochondrial (GPAM, Q9HCL2); Glycerol-3-phosphate dehydrogenase [NAD(+)], cytoplasmic (GPD1, P21695); Phosphatidylglycerophosphatase and protein-tyrosine phosphatase 1 (PTPMT1, Q8WUK0); 1-acyl-sn-glycerol-3-phosphate acyltransferase epsilon (AGPAT5, Q9NUQ2)

Metabolites:
Arachidonyl-CoA; CDP-DG(18:0/20:4(5Z,8Z,11Z,14Z)); CDP-DG(18:1(11Z)/18:1(9Z)); CL(18:0/20:4(5Z,8Z,11Z,14Z)/18:1(11Z)/18:1(9Z)); Coenzyme A; Cytidine monophosphate; Cytidine triphosphate; Dihydroxyacetone phosphate; Glycerol 3-phosphate; Hydrogen Ion; LPA(18:0/0:0); NAD; NADH; PA(18:0/20:4(5Z,8Z,11Z,14Z)); PG(18:0/20:4(5Z,8Z,11Z,14Z)); PGP(18:0/20:4(5Z,8Z,11Z,14Z)); Phosphate; Pyrophosphate; Stearoyl-CoA; Water

Description:
Cardiolipin (CL) is an important component of the inner mitochondrial membrane where it constitutes about 20% of the total lipid composition. It is essential for the optimal function of numerous enzymes that are involved in mitochondrial energy metabolism. (Wikipedia) Cardiolipin biosynthesis occurs mainly in the mitochondria, but there also exists an alternative synthesis route for CDP-diacylglycerol that takes place in the endoplasmic reticulum. This second route may supplement this pathway. All membrane-localized enzymes are coloured dark green in the image. First, dihydroxyacetone phosphate (or glycerone phosphate) from glycolysis is used by the cytosolic enzyme glycerol-3-phosphate dehydrogenase [NAD(+)] to synthesize sn-glycerol 3-phosphate. Second, the mitochondrial outer membrane enzyme glycerol-3-phosphate acyltransferase esterifies an acyl-group to the sn-1 position of sn-glycerol 3-phosphate to form 1-acyl-sn-glycerol 3-phosphate (lysophosphatidic acid or LPA). Third, the enzyme 1-acyl-sn-glycerol-3-phosphate acyltransferase converts LPA into phosphatidic acid (PA or 1,2-diacyl-sn-glycerol 3-phosphate) by esterifying an acyl-group to the sn-2 position of the glycerol backbone. PA is then transferred to the inner mitochondrial membrane to continue cardiolipin synthesis. Fourth, magnesium-dependent phosphatidate cytidylyltransferase catalyzes the conversion of PA into CDP-diacylglycerol. Fifth, CDP-diacylglycerol--glycerol-3-phosphate 3-phosphatidyltransferase synthesizes phosphatidylglycerophosphate (PGP). Sixth, phosphatidylglycerophosphatase and protein-tyrosine phosphatase dephosphorylates PGP to form phosphatidylglycerol (PG). Last, cardiolipin synthase catalyzes the synthesis of cardiolipin by transferring a phosphatidyl group from a second CDP-diacylglycerol to PG. It requires a divalent metal cation cofactor.

References:
PMID 16678169, PMID 21173190, PMID 22409430, PMID 18238778, PMID 16460752, PMID 24549054, PMID 7772607, PMID 14702039, PMID 17974005